D-Glutamine and D-glutamate metabolism in Gordonia bronchialis (strain ATCC 25592 / DSM 43247 / JCM 3198 / NCTC 10667)
Subsystem of Path2Models BMID000000140559, a genome-scale metabolic model of Gordonia bronchialis (strain ATCC 25592 / DSM 43247 / JCM 3198 / NCTC 10667). It holds 7 reactions and 33 genes.
The model assigns no subsystems; reactions are grouped by the KEGG pathway of their KEGG reaction, so a group may be only a fragment of its pathway. Arrows are two-way because the pipeline did not curate directions.

reaction | equation | compartment | EC | gene rule | PMID
L-Glutamine amidohydrolase | H2O + L-glutamine zwitterion ⇌ NH4(+) + L-glutamate | intracellular | 1.4.1.13, 1.4.7.1, 3.5.1.2, 3.5.1.38, 4.3.3.6, 6.3.5.4, 6.3.5.5 | Gbro_0080 or Gbro_1945 or Gbro_1311 or Gbro_3080 or Gbro_3089 or Gbro_4807 or MetaCyc_GHJF_1374_MONOMER or MetaCyc_GHJF_1851_MONOMER or MetaCyc_GHJF_2372_MONOMER or MetaCyc_GHJF_2554_MONOMER or MetaCyc_GHJF_3031_MONOMER or MetaCyc_GHJF_3094_MONOMER or MetaCyc_GHJF_3872_MONOMER or MetaCyc_GHJF_4845_MONOMER or MetaCyc_GHJF_83_MONOMER or MetaCyc_GHJF_121_MONOMER or MetaCyc_GHJF_1968_MONOMER or MetaCyc_GHJF_2371_MONOMER or MetaCyc_GHJF_2974_MONOMER | -
L-glutamate:NAD+ oxidoreductase (deaminating) | H2O + NAD(+) + L-glutamate ⇌ H(+) + NADH(2-) + NH4(+) + 2-oxoglutarate | intracellular | 1.4.1.2, 1.4.1.3, 1.4.1.4 | Gbro_2027 or Gbro_4667 or Gbro_0118 or Gbro_0119 or Gbro_2941 or Gbro_2942 or MetaCyc_GHJF_2054_MONOMER | -
L-Glutamate:NADP+ oxidoreductase (deaminating) | H2O + NADP(+) + L-glutamate ⇌ H(+) + NH4(+) + 2-oxoglutarate + NADPH | intracellular | 1.4.1.13, 1.4.1.2, 1.4.1.3, 1.4.1.4 | Gbro_4667 or Gbro_0118 or Gbro_0119 or Gbro_2027 or Gbro_2941 or Gbro_2942 or MetaCyc_GHJF_4708_MONOMER | -
D-Glutamine amidohydrolase | NH4(+) + D-glutamate ⇌ D-glutamine + H2O | intracellular | 3.5.1.2, 3.5.1.35, 3.5.1.38 | Gbro_0080 or Gbro_1945 | -
glutamate racemase | L-glutamate ⇌ D-glutamate | intracellular | 5.1.1.3 | Gbro_1969 or MetaCyc_GHJF_1992_MONOMER | -
UDP-N-acetylmuramoyl-L-alanine:D-glutamate ligase(ADP-forming) | H(+) + ADP + phosphate + UDP-N-acetylmuramoyl-L-alanyl-D-glutamate(4-) ⇌ UDP-N-acetylmuramoyl-L-alaninate(3-) + ATP + D-glutamate | intracellular | 6.3.2.9 | Gbro_3019 or MetaCyc_GHJF_3051_MONOMER | -
UDP-N-acetylmuramate:L-alanine ligase (ADP-forming) | H(+) + UDP-N-acetylmuramoyl-L-alaninate(3-) + ADP + phosphate ⇌ ATP + L-alanine zwitterion + UDP-N-acetyl-alpha-D-muramate | intracellular | 6.3.2.8 | Gbro_3016 or MetaCyc_GHJF_3048_MONOMER | -